KBase model GCF_000014025.1: Vitamin B6 metabolism
Organism: Aliarcobacter butzleri RM4018
8 reactions and 7 genes.
The model file names no subsystems; reactions are grouped by the subsystem or pathway that their identifiers have in BiGG, VMH, KEGG or MetaCyc, so a group may be only a fragment of its pathway.

1. pyridoxine 5'-phosphate synthase, EC 2.6.99.2
   1-deoxy-D-xylulose5-phosphate + 3-Amino-2-oxopropyl phosphate => 2 H2O + Phosphate + H+ + Pyridoxine phosphate  (cytosol)
   Genes: ABU_RS03255

2. Pyridoxine 5-phosphate:oxygen oxidoreductase (deaminating), EC 1.4.3.5
   O2 + Pyridoxine phosphate => Pyridoxal phosphate + H2O2  (cytosol)
   Genes: pdxH [ABU_RS07695]

3. D-erythrose 4-phosphate:NAD+ oxidoreductase, EC 1.2.1.72
   H2O + NAD + D-Erythrose4-phosphate => NADH + 2 H+ + 4-Phosphoerythronate  (cytosol)
   Genes: ABU_RS00705 and gap [ABU_RS10630]

4. Pyridoxamine-5'-phosphate:oxygen oxidoreductase (deaminating), EC 1.4.3.5
   H2O + O2 + Pyridoxamine phosphate => NH3 + Pyridoxal phosphate + H2O2  (cytosol)
   Genes: pdxH [ABU_RS07695]

5. NAD-dependent threonine 4-phosphate dehydrogenase, EC 1.1.1.262
   NAD + 4-(Phosphonooxy)-threonine <=> NADH + H+ + 2-Amino-3-oxo-4-phosphonooxybutyrate  (cytosol)
   Genes: pdxA [ABU_RS03250]

6. O-Phospho-4-hydroxy-L-threonine phospho-lyase (adding water), EC 4.2.3.1
   H2O + 4-(Phosphonooxy)-threonine => Phosphate + 4-Hydroxy-L-threonine  (cytosol)
   Genes: thrC [ABU_RS10320]

7. O-Phospho-4-hydroxy-L-threonine:2-oxoglutarate aminotransferase, EC 2.6.1.52
   2-Oxoglutarate + 4-(Phosphonooxy)-threonine <=> L-Glutamate + 2-Oxo-3-hydroxy-4-phosphobutanoate  (cytosol)
   Genes: ABU_RS00675

8. Pyridoxal 5-phosphate synthase
   L-Glutamine + Glyceraldehyde3-phosphate + D-Ribulose5-phosphate => 3 H2O + Phosphate + Pyridoxal phosphate + L-Glutamate + H+  (cytosol)